Phenylobacterium-zucineum (paromita98/RECONSTRUCTION-OF-GENOME-SCALE-METABOLIC-MODEL): S-methyl-5-thio-alpha-D-ribose 1-phosphate degradation III
Organism: Phenylobacterium zucineum
6 reactions and 3 genes.

reaction | equation | compartment | EC | gene rule | PMID
rxn00453_c0: O-acetyl-L-homoserine:methanethiol 3-amino-3-carboxypropyltransferase | MTTL + O-Acetyl-L-homoserine -> H+ + L-Methionine + Acetate | cytosol | 2.5.1.49 | NC_011144_1_2050760_2049498 or NC_011144_1_3358276_3359415 | -
rxn00952_c0: O-acetyl-L-homoserine:hydrogen sulfide S-(3-amino-3-carboxypropyl)transferase | O-Acetyl-L-homoserine + H2S -> Acetate + Homocysteine | cytosol | 2.5.1.49 | NC_011144_1_2050760_2049498 or NC_011144_1_3358276_3359415 | -
rxn03057_c0: 5-Methylthio-5-deoxy-D-ribose-1-phosphate ketol-isomerase | methylthioribose-1-phosphate <-> methylthioribulose-1-phosphate | cytosol | 5.3.1.23 | - | -
rxn05733_c0: O3-acetyl-L-serine:thiosulfate 2-amino-2-carboxyethyltransferase (reducing, L-cysteine-forming) | O-Acetyl-L-serine + H2S2O3 + trdrd -> H+ + Acetate + Sulfite + L-Cysteine + trdox | cytosol | 2.5.1.49 | NC_011144_1_2050760_2049498 or NC_011144_1_3358276_3359415 or NC_011144_1_3800440_3799517 | -
rxn39251_c0: S-methyl-5-thioribose-1-phosphate isomerase | 5-Deoxyribose-1-phosphate <-> 5-deoxy-D-ribulose-1-phosphate-c0 | cytosol | 5.3.1.23 | - | -
rxn39252_c0: 5-deoxyribulose-1-phosphate aldolase | 5-deoxy-D-ribulose-1-phosphate-c0 <-> Acetaldehyde + Glycerone-phosphate | cytosol | 4.1.2.62 | - | -